Pyrimidine metabolism in Lactiplantibacillus pentosus
Subsystem of Lactobacillus pentosus strain RI-031 (Tjmoutinho/Lactobacillus), a genome-scale metabolic model of Lactiplantibacillus pentosus. It holds 43 reactions and 45 genes.
The model file names no subsystems; reactions are grouped by the subsystem or pathway that their identifiers have in BiGG, VMH, KEGG or MetaCyc, so a group may be only a fragment of its pathway.

1. ATP:CMP phosphotransferase, EC 2.7.4.14, 2.7.4.25
   ATP + CMP + H+ <=> ADP + CDP  (cytosol)
   Genes: 1589_._20_._peg_._1544

2. 2'-Deoxycytidine diphosphate:oxidized-thioredoxin 2'-oxidoreductase, EC 1.17.4.1
   CDP + trdrd => H2O + dCDP + trdox  (cytosol)
   Genes: (1589_._20_._peg_._2227 or 1589_._20_._peg_._2451 or 1589_._20_._peg_._2452) and (1589_._20_._peg_._2228 or 1589_._20_._peg_._2450) and (1589_._20_._peg_._2449 or 1589_._20_._peg_._3394)

3. ATP:dCDP phosphotransferase, EC 2.7.4.6
   ATP + dCDP <=> ADP + dCTP  (cytosol)
   Genes: 1589_._20_._peg_._358

4. ATP:dCMP phosphotransferase, EC 2.7.4.14, 2.7.4.25
   ATP + H+ + dCMP <=> ADP + dCDP  (cytosol)
   Genes: 1589_._20_._peg_._1544

5. NADPH:oxidized-thioredoxin oxidoreductase, EC 1.6.4.5, 1.8.1.9
   NADPH + H+ + trdox <=> NADP + trdrd  (cytosol)
   Genes: 1589_._20_._peg_._152 or 1589_._20_._peg_._2935

6. 2'-Deoxyuridine 5'-triphosphate:oxydized-thioredoxin 2'-oxidoreductase, EC 1.17.4.2
   CTP + trdrd => H2O + dCTP + trdox  (cytosol)
   Genes: 1589_._20_._peg_._518

7. 2'-Deoxyuridine 5'-triphosphate:oxydized-thioredoxin 2'-oxidoreductase, EC 1.17.4.2
   UTP + trdrd => H2O + dUTP + trdox  (cytosol)
   Genes: 1589_._20_._peg_._518

8. ATP:dUDP phosphotransferase, EC 2.7.4.6
   ATP + dUDP <=> ADP + dUTP  (cytosol)
   Genes: 1589_._20_._peg_._358

9. dUTP nucleotidohydrolase, EC 3.6.1.19, 3.6.1.23
   H2O + dUTP => PPi + 2 H+ + dUMP  (cytosol)
   Genes: 1589_._20_._peg_._2198 or 1589_._20_._peg_._1889

10. ATP:deoxyuridine 5'-phosphotransferase, EC 2.7.1.21
   ATP + Deoxyuridine <=> ADP + H+ + dUMP  (cytosol)
   Genes: 1589_._20_._peg_._1202

11. ATP:dUMP phosphotransferase, EC 2.7.4.4, 2.7.4.9
   ATP + H+ + dUMP <=> ADP + dUDP  (cytosol)
   Genes: 1589_._20_._peg_._683

12. 5,10-Methylenetetrahydrofolate:dUMP C-methyltransferase, EC 2.1.1.45
   5-10-Methylenetetrahydrofolate + dUMP => dTMP + Dihydrofolate  (cytosol)
   Genes: 1589_._20_._peg_._1534

13. ATP:thymidine 5'-phosphotransferase, EC 2.7.1.21
   ATP + Thymidine <=> ADP + H+ + dTMP  (cytosol)
   Genes: 1589_._20_._peg_._1202

14. ATP:dTMP phosphotransferase, EC 2.7.4.12, 2.7.4.13, 2.7.4.9
   ATP + H+ + dTMP <=> ADP + dTDP  (cytosol)
   Genes: 1589_._20_._peg_._2237

15. ATP:dTDP phosphotransferase, EC 2.7.4.6
   ATP + dTDP <=> ADP + TTP  (cytosol)
   Genes: 1589_._20_._peg_._358

16. 2'-Deoxyuridine 5'-diphosphate:oxidized-thioredoxin 2'-oxidoreductase, EC 1.17.4.1
   UDP + trdrd => H2O + dUDP + trdox  (cytosol)
   Genes: (1589_._20_._peg_._2227 or 1589_._20_._peg_._2451 or 1589_._20_._peg_._2452) and (1589_._20_._peg_._2228 or 1589_._20_._peg_._2450) and (1589_._20_._peg_._2449 or 1589_._20_._peg_._3394)

17. ATP:CDP phosphotransferase, EC 2.7.4.6
   ATP + CDP <=> ADP + CTP  (cytosol)
   Genes: 1589_._20_._peg_._358

18. UTP:ammonia ligase(ADP-forming), EC 6.3.4.2
   ATP + NH3 + UTP <=> ADP + Phosphate + CTP + 2 H+  (cytosol)
   Genes: 1589_._20_._peg_._79 or 1589_._20_._peg_._166

19. dCMP aminohydrolase, EC 3.5.4.12
   H2O + H+ + dCMP => NH3 + dUMP  (cytosol)
   Genes: 1589_._20_._peg_._1484

20. Orotidine-5'-phosphate:diphosphate phospho-alpha-D-ribosyl-transferase, EC 2.4.2.10
   PRPP + Orotate => PPi + H+ + Orotidylic acid  (cytosol)
   Genes: 1589_._20_._peg_._3418 or 1589_._20_._peg_._3437

21. orotidine-5'-phosphate carboxy-lyase (UMP-forming), EC 4.1.1.23
   H+ + Orotidylic acid => CO2 + UMP  (cytosol)
   Genes: 1589_._20_._peg_._3419

22. GTP:uridine 5'-phosphotransferase, EC 2.7.1.48
   GTP + Uridine <=> GDP + H+ + UMP  (cytosol)
   Genes: 1589_._20_._peg_._1992

23. ATP:UMP phosphotransferase, EC 2.7.4.14, 2.7.4.22, 2.7.4.4
   ATP + H+ + UMP <=> ADP + UDP  (cytosol)
   Genes: 1589_._20_._peg_._1742 or 1589_._20_._peg_._683

24. ATP:uridine 5'-phosphotransferase, EC 2.7.1.48
   ATP + Uridine <=> ADP + H+ + UMP  (cytosol)
   Genes: 1589_._20_._peg_._1992

25. ITP:uridine 5'-phosphotransferase, EC 2.7.1.48
   ITP + Uridine <=> H+ + IDP + UMP  (cytosol)
   Genes: 1589_._20_._peg_._1992

26. ITP:cytidine 5'-phosphotransferase, EC 2.7.1.48
   ITP + Cytidine <=> CMP + H+ + IDP  (cytosol)
   Genes: 1589_._20_._peg_._1544

27. (S)-Dihydroorotate amidohydrolase, EC 3.5.2.3
   H2O + S-Dihydroorotate <=> H+ + N-Carbamoyl-L-aspartate  (cytosol)
   Genes: 1589_._20_._peg_._3423

28. GTP:cytidine 5'-phosphotransferase, EC 2.7.1.-, 2.7.1.48
   GTP + Cytidine <=> GDP + CMP + H+  (cytosol)
   Genes: 1589_._20_._peg_._1992

29. 2',3'-Cyclic CMP 3'-nucleotidohydrolase, EC 3.1.4.16
   H2O + 2',3'-Cyclic CMP => H+ + 3'-CMP  (cytosol)
   Genes: 1589_._20_._peg_._1898

30. 5,6-Dihydrouracil:NAD+ oxidoreductase, EC 1.3.1.1
   NAD + Hydrouracil <=> NADH + H+ + Uracil  (cytosol)
   Genes: 1589_._20_._peg_._1396

31. uracil hydro-lyase (adding D-ribose 5-phosphate;pseudouridine-5'-phosphate-forming), EC 3.2.-.-, 4.2.1.70
   Uracil + ribose-5-phosphate => H2O + Pseudouridine 5'-phosphate  (cytosol)
   Genes: 1589_._20_._peg_._1550 and 1589_._20_._peg_._2794 and 1589_._20_._peg_._2837

32. UMP:diphosphate phospho-alpha-D-ribosyltransferase, EC 2.4.2.9
   Uracil + PRPP => PPi + H+ + UMP  (cytosol)
   Genes: (1589_._20_._peg_._2795 or 1589_._20_._peg_._3425) and 1589_._20_._peg_._3133

33. Uridine:phosphate alpha-D-ribosyltransferase, EC 2.4.2.2, 2.4.2.3
   Phosphate + Uridine <=> Uracil + Ribose 1-phosphate  (cytosol)
   Genes: 1589_._20_._peg_._288

34. 2',3'-Cyclic UMP 3'-nucleotidohydrolase, EC 3.1.4.16
   H2O + 2',3'-Cyclic UMP => H+ + 3'-UMP  (cytosol)
   Genes: 1589_._20_._peg_._1898

35. hydrogen-carbonate:L-glutamine amido-ligase (ADP-forming, carbamate-phosphorylating), EC 6.3.5.5
   H2O + 2 ATP + L-Glutamine + H2CO3 => 2 ADP + Phosphate + L-Glutamate + 2 H+ + Carbamoylphosphate  (cytosol)
   Genes: (1589_._20_._peg_._2796 or 1589_._20_._peg_._3422 or 1589_._20_._peg_._39) and (1589_._20_._peg_._2797 or 1589_._20_._peg_._3421 or 1589_._20_._peg_._40)

36. Carbamoyl-phosphate:L-aspartate carbamoyltransferase, EC 2.1.3.2
   L-Aspartate + Carbamoylphosphate => Phosphate + H+ + N-Carbamoyl-L-aspartate  (cytosol)
   Genes: 1589_._20_._peg_._1243 or 1589_._20_._peg_._3424

37. ATP:cytidine 5'-phosphotransferase, EC 2.7.1.-, 2.7.1.213, 2.7.1.48
   ATP + Cytidine <=> ADP + CMP + H+  (cytosol)
   Genes: 1589_._20_._peg_._1992

38. Deoxycytidine aminohydrolase, EC 3.5.4.14, 3.5.4.5
   H2O + H+ + Deoxycytidine => NH3 + Deoxyuridine  (cytosol)
   Genes: 1589_._20_._peg_._696

39. Cytidine aminohydrolase, EC 3.5.4.5
   H2O + H+ + Cytidine => NH3 + Uridine  (cytosol)
   Genes: 1589_._20_._peg_._696

40. 5,6-Dihydrothymine:NAD+ oxidoreductase, EC 1.3.1.1
   NAD + Dihydrothymine <=> NADH + H+ + Thymine  (cytosol)
   Genes: 1589_._20_._peg_._1396

41. ATP:UDP phosphotransferase, EC 2.7.4.6
   ATP + UDP <=> ADP + UTP  (cytosol)
   Genes: 1589_._20_._peg_._358

42. UTP:L-glutamine amido-ligase (ADP-forming), EC 6.3.4.2
   H2O + ATP + L-Glutamine + UTP => ADP + Phosphate + L-Glutamate + CTP + 2 H+  (cytosol)
   Genes: 1589_._20_._peg_._79 or 1589_._20_._peg_._166

43. UTP:cytidine 5'-phosphotransferase, EC 2.7.1.48
   UTP + Cytidine <=> UDP + CMP + H+  (cytosol)
   Genes: 1589_._20_._peg_._1992

Genes: 1589_._20_._peg_._1544, 1589_._20_._peg_._358, 1589_._20_._peg_._518, 1589_._20_._peg_._3419, 1589_._20_._peg_._1484, 1589_._20_._peg_._3418, 1589_._20_._peg_._3437, 1589_._20_._peg_._3423, 1589_._20_._peg_._1992, 1589_._20_._peg_._1898, 1589_._20_._peg_._1202, 1589_._20_._peg_._1396, 1589_._20_._peg_._1550, 1589_._20_._peg_._2794, 1589_._20_._peg_._2837, 1589_._20_._peg_._2795, 1589_._20_._peg_._3425, 1589_._20_._peg_._3133, 1589_._20_._peg_._79, 1589_._20_._peg_._166, 1589_._20_._peg_._1243, 1589_._20_._peg_._3424, 1589_._20_._peg_._2796, 1589_._20_._peg_._3422, 1589_._20_._peg_._39, 1589_._20_._peg_._2797, 1589_._20_._peg_._3421, 1589_._20_._peg_._40, 1589_._20_._peg_._288, 1589_._20_._peg_._683, 1589_._20_._peg_._696, 1589_._20_._peg_._2227, 1589_._20_._peg_._2451, 1589_._20_._peg_._2452, 1589_._20_._peg_._2228, 1589_._20_._peg_._2450, 1589_._20_._peg_._2449, 1589_._20_._peg_._3394, 1589_._20_._peg_._1742, 1589_._20_._peg_._2198, 1589_._20_._peg_._1889, 1589_._20_._peg_._2237, 1589_._20_._peg_._152, 1589_._20_._peg_._2935, 1589_._20_._peg_._1534